Lipopolysaccharide Biosynthesis / Recycling in Escherichia coli str. K-12 substr. MG1655
Subsystem of iJO1366 (MEWorkbench/mewcore), a genome-scale metabolic model of Escherichia coli str. K-12 substr. MG1655. It holds 71 reactions and 56 genes.

1. KDO(2)-lipid IV A transport via ABC system (periplasm to extracellular)
   ATP [cytoplasm] + KDO(2)-lipid IV(A) [periplasm] + H2O [cytoplasm] -> ADP [cytoplasm] + H+ [cytoplasm] + Phosphate [cytoplasm] + KDO(2)-lipid IV(A) [extracellular]
   Genes: (((lptA [b3200] and lptB [b3201]) and lptC [b3199]) and lptF [b4261]) and lptG [b4262]

2. 3-deoxy -D-manno-octulosonic -acid 8-phosphate synthase, EC 4.1.2.16
   Phosphoenolpyruvate + D-Arabinose 5-phosphate + H2O -> Phosphate + 3-Deoxy-D-manno-octulosonate 8-phosphate  (cytoplasm)
   Genes: kdsA [b1215]

3. 3-deoxy-manno-octulosonate-8-phosphatase, EC 3.1.3.45
   H2O + 3-Deoxy-D-manno-octulosonate 8-phosphate -> Phosphate + 3-Deoxy-D-manno-2-octulosonate  (cytoplasm)
   Genes: kdsC [b3198]

4. 3-deoxy-manno-octulosonate cytidylyltransferase, EC 2.7.7.38
   3-Deoxy-D-manno-2-octulosonate + CTP -> Diphosphate + CMP-3-deoxy-D-manno-octulosonate  (cytoplasm)
   Genes: kdsB [b0918]

5. 3-deoxy-D-manno-octulosonic acid transferase III (LPS core biosynthesis)
   phospho-heptosyl-phospho-heptosyl-heptosyl-kdo2-lipidA + CMP-3-deoxy-D-manno-octulosonate -> CMP + H+ + kdo-phospho-heptosyl-phospho-heptosyl-heptosyl-kdo2-lipidA  (cytoplasm)
   Genes: waaZ [b3624]

6. rhamnosyltransferase I (LPS core biosynthesis)
   dTDP-L-rhamnose + kdo-phospho-heptosyl-phospho-heptosyl-heptosyl-kdo2-lipidA -> H+ + dTDP + inner core oligosaccharide lipid A (E coli)  (cytoplasm)
   Genes: waaS [b3629]

7. glucosyltransferase I (LPS core synthesis)
   UDPglucose + inner core oligosaccharide lipid A (E coli) -> H+ + UDP + glucosyl-inner core oligosaccharide lipid A  (cytoplasm)
   Genes: waaG [b3631]

8. galactosyltransferase I (LPS core synthesis)
   glucosyl-inner core oligosaccharide lipid A + UDPglucose -> H+ + UDP + galactosyl-glucosyl-inner core oligosaccharide lipid A  (cytoplasm)
   Genes: waaB [b3628]

9. glucosyltransferase II (LPS core synthesis)
   galactosyl-glucosyl-inner core oligosaccharide lipid A + UDPglucose -> H+ + UDP + glucosyl-galactosyl-glucosyl-inner core oligosaccharide lipid A  (cytoplasm)
   Genes: waaO [b3627]

10. glucosyltransferase III (LPS core synthesis)
   glucosyl-galactosyl-glucosyl-inner core oligosaccharide lipid A + UDPglucose -> H+ + UDP + glucosyl-glucosyl-galactosyl-glucosyl-inner core oligosaccharide lipid A  (cytoplasm)
   Genes: waaJ [b3626]

11. heptosyltransferase IV (LPS core synthesis), EC 2.4.1.56
   ADP-L-glycero-D-manno-heptose + glucosyl-glucosyl-galactosyl-glucosyl-inner core oligosaccharide lipid A -> core oligosaccharide lipid A + ADP + H+  (cytoplasm)
   Genes: waaU [b3623]

12. core oligosaccharide lipid A transport via ABC system (periplasm)
   core oligosaccharide lipid A [cytoplasm] + ATP [cytoplasm] + H2O [cytoplasm] -> ADP [cytoplasm] + H+ [cytoplasm] + Phosphate [cytoplasm] + core oligosaccharide lipid A [periplasm]
   Genes: msbA [b0914]

13. Lipid A core kinase (periplasm)
   Undecaprenyl diphosphate + core oligosaccharide lipid A -> Undecaprenyl phosphate + core oligosaccharide lipid A diphosphate  (periplasm)
   Genes: lpxT [b2174]

14. core oligosaccharide lipid A diphosphate transport via ABC system (periplasm to extracellular)
   ATP [cytoplasm] + H2O [cytoplasm] + core oligosaccharide lipid A diphosphate [periplasm] -> core oligosaccharide lipid A diphosphate [extracellular] + ADP [cytoplasm] + H+ [cytoplasm] + Phosphate [cytoplasm]
   Genes: (((lptA [b3200] and lptB [b3201]) and lptC [b3199]) and lptF [b4261]) and lptG [b4262]

15. undecaprenyl phosphate transport (cytoplasm to periplasm)
   Undecaprenyl phosphate [periplasm] -> Undecaprenyl phosphate [cytoplasm]

16. undecaprenyl phosphate-L-Ara4FN transferase
   Undecaprenyl phosphate + uridine 5''-diphospho-{beta}-4-deoxy-4-formamido-L-arabinose -> UDP + undecaprenyl phosphate-4-amino-4-formyl-L-arabinose  (cytoplasm)
   Genes: arnC [b2254]

17. undecaprenyl phosphate-L-Ara4FN formylase
   H2O + undecaprenyl phosphate-4-amino-4-formyl-L-arabinose -> undecaprenyl phosphate-4-amino-4-deoxy-L-arabinose + Formate  (cytoplasm)
   Genes: arnD [b2256]

18. transport (cytoplasm to periplasm)
   undecaprenyl phosphate-4-amino-4-deoxy-L-arabinose [cytoplasm] -> undecaprenyl phosphate-4-amino-4-deoxy-L-arabinose [periplasm]
   Genes: arnE [b4544] and arnF [b2258]

19. 4-amino-4-deoxy-L-arabinotransferase (LPS lipid A modification, periplasmic face of membrane))
   undecaprenyl phosphate-4-amino-4-deoxy-L-arabinose + core oligosaccharide lipid A -> Undecaprenyl phosphate + 4-Amino-4-deoxy-L-arabinose modified core oligosaccharide lipid A  (periplasm)
   Genes: arnT [b2257]

20. arabinose modified core oligosaccharide lipid A transport via ABC system (periplasm to extracellular)
   ATP [cytoplasm] + 4-Amino-4-deoxy-L-arabinose modified core oligosaccharide lipid A [periplasm] + H2O [cytoplasm] -> ADP [cytoplasm] + H+ [cytoplasm] + Phosphate [cytoplasm] + 4-Amino-4-deoxy-L-arabinose modified core oligosaccharide lipid A [extracellular]
   Genes: (((lptA [b3200] and lptB [b3201]) and lptC [b3199]) and lptF [b4261]) and lptG [b4262]

21. O16 anitgen (x4) ligase (periplasm)
   (O16 antigen)x4 undecaprenyl diphosphate + core oligosaccharide lipid A -> Undecaprenyl diphosphate + H+ + (O16 antigen)x4 core oligosaccharide lipid A  (periplasm)
   Genes: waaL [b3622]

22. O16 antigen (x4) core oligosaccharide lipid A transport via ABC system (periplasm to extracellular)
   ATP [cytoplasm] + H2O [cytoplasm] + (O16 antigen)x4 core oligosaccharide lipid A [periplasm] -> ADP [cytoplasm] + H+ [cytoplasm] + Phosphate [cytoplasm] + (O16 antigen)x4 core oligosaccharide lipid A [extracellular]
   Genes: (((lptA [b3200] and lptB [b3201]) and lptC [b3199]) and lptF [b4261]) and lptG [b4262]

23. core oligosaccharide lipid A transport via ABC system (periplasm to extracellular)
   ATP [cytoplasm] + H2O [cytoplasm] + core oligosaccharide lipid A [periplasm] -> ADP [cytoplasm] + core oligosaccharide lipid A [extracellular] + H+ [cytoplasm] + Phosphate [cytoplasm]
   Genes: (((lptA [b3200] and lptB [b3201]) and lptC [b3199]) and lptF [b4261]) and lptG [b4262]

24. core oligosaccharide lipid A:hexadecanoate transferase (n-C16:0) (extracellular membrane)
   Hexadecanoate (n-C16:0) + core oligosaccharide lipid A + H+ -> H2O + hepta-acylated core oligosaccharide lipid A (E. coli)  (extracellular)
   Genes: pagP [b0622]

25. enterobacterial common antigen (x4) O-antigen ligase (periplasm)
   (enterobacterial common antigen)x4 undecaprenyl-diphosphate + core oligosaccharide lipid A -> Undecaprenyl diphosphate + (enterobacterial common antigen)x4 core oligosaccharide lipid A + H+  (periplasm)
   Genes: waaL [b3622]

26. enterobacterial common antigen (x4) core oligosaccharide lipid A transport via ABC system (periplasm to extracellular)
   ATP [cytoplasm] + (enterobacterial common antigen)x4 core oligosaccharide lipid A [periplasm] + H2O [cytoplasm] -> ADP [cytoplasm] + H+ [cytoplasm] + Phosphate [cytoplasm] + (enterobacterial common antigen)x4 core oligosaccharide lipid A [extracellular]
   Genes: (((lptA [b3200] and lptB [b3201]) and lptC [b3199]) and lptF [b4261]) and lptG [b4262]

27. 3-deoxy-D-manno-octulosonic acid transferase, EC 2.4.99.13
   CMP-3-deoxy-D-manno-octulosonate + KDO-lipid IV(A) -> CMP + H+ + KDO(2)-lipid IV(A)  (cytoplasm)
   Genes: waaA [b3633]

28. Endotoxin Synthesis (palmitoleoyl ACP)
   KDO(2)-lipid IV(A) + cis-hexadec-9-enoyl-[acyl-carrier protein] (n-C16:1) -> KDO(2)-lipid IV(A) with palmitoleoyl + acyl carrier protein  (cytoplasm)
   Genes: lpxP [b2378]

29. UDP-N-acetylglucosamine acyltransferase, EC 2.3.1.129
   (R)-3-Hydroxytetradecanoyl-[acyl-carrier protein] + UDP-N-acetyl-D-glucosamine <-> UDP-3-O-(3-hydroxytetradecanoyl)-N-acetylglucosamine + acyl carrier protein  (cytoplasm)
   Genes: acpP [b1094] and lpxA [b0181]

30. UDP-3-O-acetylglucosamine deacetylase, EC 3.5.1.108
   UDP-3-O-(3-hydroxytetradecanoyl)-N-acetylglucosamine + H2O -> UDP-3-O-(3-hydroxytetradecanoyl)-D-glucosamine + Acetate  (cytoplasm)
   Genes: lpxC [b0096]

31. UDP-3-O-(3-hydroxymyristoyl)glucosamine acyltransferase, EC 2.3.1.191
   (R)-3-Hydroxytetradecanoyl-[acyl-carrier protein] + UDP-3-O-(3-hydroxytetradecanoyl)-D-glucosamine -> H+ + UDP-2,3-bis(3-hydroxytetradecanoyl)glucosamine + acyl carrier protein  (cytoplasm)
   Genes: lpxD [b0179]

32. UDP-sugar hydrolase, EC 3.6.1.54
   UDP-2,3-bis(3-hydroxytetradecanoyl)glucosamine + H2O -> 2,3-Bis(3-hydroxytetradecanoyl)-beta-D-glucosaminyl 1-phosphate + 2 H+ + UMP  (cytoplasm)
   Genes: lpxH [b0524]

33. Lipid A disaccaride synthase, EC 2.4.1.182
   2,3-Bis(3-hydroxytetradecanoyl)-beta-D-glucosaminyl 1-phosphate + UDP-2,3-bis(3-hydroxytetradecanoyl)glucosamine -> H+ + UDP + Lipid A Disaccharide  (cytoplasm)
   Genes: lpxB [b0182]

34. Tetraacyldisaccharide 4'kinase, EC 2.7.1.130
   ATP + Lipid A Disaccharide -> ADP + H+ + 2,3,2'3'-Tetrakis(beta-hydroxymyristoyl)-D-glucosaminyl-1,6-beta-D-glucosamine 1,4'-bisphosphate  (cytoplasm)
   Genes: lpxK [b0915]

35. 3-deoxy-D-manno-octulosonic acid transferase, EC 2.4.99.12
   CMP-3-deoxy-D-manno-octulosonate + 2,3,2'3'-Tetrakis(beta-hydroxymyristoyl)-D-glucosaminyl-1,6-beta-D-glucosamine 1,4'-bisphosphate -> CMP + H+ + KDO-lipid IV(A)  (cytoplasm)
   Genes: waaA [b3633]

36. Endotoxin Synthesis (myristoyl transferase)
   KDO(2)-lipid IV(A) with palmitoleoyl + Myristoyl-ACP (n-C14:0ACP) -> cold adapted KDO(2)-lipid (A) + acyl carrier protein  (cytoplasm)
   Genes: lpxM [b1855]

37. lipid (cold) A transport via ABC system (periplasm)
   ATP [cytoplasm] + cold adapted KDO(2)-lipid (A) [cytoplasm] + H2O [cytoplasm] -> ADP [cytoplasm] + H+ [cytoplasm] + cold adapted KDO(2)-lipid (A) [periplasm] + Phosphate [cytoplasm]
   Genes: msbA [b0914]

38. cold lipid A transport via ABC system (periplasm to extracellular)
   ATP [cytoplasm] + cold adapted KDO(2)-lipid (A) [periplasm] + H2O [cytoplasm] -> ADP [cytoplasm] + H+ [cytoplasm] + Phosphate [cytoplasm] + cold adapted KDO(2)-lipid (A) [extracellular]
   Genes: (((lptA [b3200] and lptB [b3201]) and lptC [b3199]) and lptF [b4261]) and lptG [b4262]

39. Endotoxin Synthesis (lauroyl transferase), EC 2.3.1.241
   KDO(2)-lipid IV(A) + Dodecanoyl-ACP (n-C12:0ACP) -> KDO(2)-lipid IV(A) with laurate + acyl carrier protein  (cytoplasm)
   Genes: lpxL [b1054]

40. Endotoxin Synthesis (myristoyl transferase), EC 2.3.1.243
   KDO(2)-lipid IV(A) with laurate + Myristoyl-ACP (n-C14:0ACP) -> KDO(2)-lipid (A) + acyl carrier protein  (cytoplasm)
   Genes: lpxM [b1855]

41. heptosyltransferase I (LPS core synthesis), EC 2.4
   ADP-L-glycero-D-manno-heptose + KDO(2)-lipid (A) -> ADP + H+ + heptosyl-kdo2-lipidA  (cytoplasm)
   Genes: waaC [b3621]

42. heptosyltransferase II (LPS core synthesis), EC 2
   heptosyl-kdo2-lipidA + ADP-L-glycero-D-manno-heptose -> ADP + H+ + heptosyl-heptosyl-kdo2-lipidA  (cytoplasm)
   Genes: waaF [b3620]

43. LPS heptose kinase I (LPS core synthesis)
   ATP + heptosyl-heptosyl-kdo2-lipidA -> ADP + H+ + phospho-heptosyl-heptosyl-kdo2-lipidA  (cytoplasm)
   Genes: waaP [b3630]

44. heptosyltransferase III (LPS core synthesis)
   phospho-heptosyl-heptosyl-kdo2-lipidA + ADP-L-glycero-D-manno-heptose -> ADP + H+ + heptosyl-phospho-heptosyl-heptosyl-kdo2-lipidA  (cytoplasm)
   Genes: waaQ [b3632]

45. LPS heptose kinase II (LPS core synthesis)
   ATP + heptosyl-phospho-heptosyl-heptosyl-kdo2-lipidA -> ADP + H+ + phospho-heptosyl-phospho-heptosyl-heptosyl-kdo2-lipidA  (cytoplasm)
   Genes: waaY [b3625]

46. lipid A transport via ABC system (periplasm)
   ATP [cytoplasm] + KDO(2)-lipid (A) [cytoplasm] + H2O [cytoplasm] -> ADP [cytoplasm] + H+ [cytoplasm] + Phosphate [cytoplasm] + KDO(2)-lipid (A) [periplasm]
   Genes: msbA [b0914]

47. lipid A transport via ABC system (periplasm to extracellular)
   ATP [cytoplasm] + H2O [cytoplasm] + KDO(2)-lipid (A) [periplasm] -> ADP [cytoplasm] + H+ [cytoplasm] + Phosphate [cytoplasm] + KDO(2)-lipid (A) [extracellular]
   Genes: (((lptA [b3200] and lptB [b3201]) and lptC [b3199]) and lptF [b4261]) and lptG [b4262]

48. Lipid A:hexadecanoate transferase (n-C16:0) (extracellular membrane)
   Hexadecanoate (n-C16:0) + H+ + KDO(2)-lipid (A) -> hepta-acylated KDO(2)-lipid (A) + H2O  (extracellular)
   Genes: pagP [b0622]

49. phosphoethanolamine transferase (c-C16:1)
   phosphatidylethanolamine (dihexadec-9enoyl, n-C16:1) + KDO(2)-lipid (A) -> phosphoethanolamine KDO(2)-lipid (A) + 1,2-Diacyl-sn-glycerol (dihexadec-9-enoyl, n-C16:1)  (periplasm)
   Genes: eptB [b3546]

50. phosphoethanolamine lipid A transport via ABC system (periplasm to extracellular)
   ATP [cytoplasm] + phosphoethanolamine KDO(2)-lipid (A) [periplasm] + H2O [cytoplasm] -> phosphoethanolamine KDO(2)-lipid (A) [extracellular] + ADP [cytoplasm] + H+ [cytoplasm] + Phosphate [cytoplasm]
   Genes: (((lptA [b3200] and lptB [b3201]) and lptC [b3199]) and lptF [b4261]) and lptG [b4262]

51. phosphoethanolamine transferase (c-C16:1)
   phosphatidylethanolamine (dioctadec-11-enoyl, n-C18:1) + KDO(2)-lipid (A) -> phosphoethanolamine KDO(2)-lipid (A) + 1,2-Diacyl-sn-glycerol (dioctadec-11-enoyl, n-C18:1)  (periplasm)
   Genes: eptB [b3546]

52. enterobacterial common antigen transferase (flippase, cytoplasm to periplasm)
   Undecaprenyl-diphospho N-acetylglucosamine-N-acetylmannosaminuronate-N-acetamido-4,6-dideoxy-D-galactose [cytoplasm] -> Undecaprenyl-diphospho N-acetylglucosamine-N-acetylmannosaminuronate-N-acetamido-4,6-dideoxy-D-galactose [periplasm]
   Genes: wzxE [b3792]

53. enterobacterial common antigen polymerase (periplasm)
   (enterobacterial common antigen)x2 undecaprenyl-diphosphate + Undecaprenyl-diphospho N-acetylglucosamine-N-acetylmannosaminuronate-N-acetamido-4,6-dideoxy-D-galactose -> Undecaprenyl diphosphate + H+ + (enterobacterial common antigen)x3 undecaprenyl-diphosphate  (periplasm)
   Genes: wzyE [b3793] and wzzE [b3785]

54. enterobacterial common antigen polymerase (periplasm)
   Undecaprenyl-diphospho N-acetylglucosamine-N-acetylmannosaminuronate-N-acetamido-4,6-dideoxy-D-galactose + (enterobacterial common antigen)x3 undecaprenyl-diphosphate -> Undecaprenyl diphosphate + (enterobacterial common antigen)x4 undecaprenyl-diphosphate + H+  (periplasm)
   Genes: wzyE [b3793] and wzzE [b3785]

55. enterobacterial common antigen polymerase (periplasm)
   2 Undecaprenyl-diphospho N-acetylglucosamine-N-acetylmannosaminuronate-N-acetamido-4,6-dideoxy-D-galactose -> Undecaprenyl diphosphate + (enterobacterial common antigen)x2 undecaprenyl-diphosphate + H+  (periplasm)
   Genes: wzyE [b3793] and wzzE [b3785]

56. sedoheptulose 7-phosphate isomerase, EC 5.3.1.28
   Sedoheptulose 7-phosphate -> D-Glycero-D-manno-heptose 7-phosphate  (cytoplasm)
   Genes: gmhA [b0222]

57. D-glycero-D-manno-heptose 7-phosphate kinase
   ATP + D-Glycero-D-manno-heptose 7-phosphate -> ADP + H+ + D-Glycero-D-manno-heptose 1,7-bisphosphate  (cytoplasm)
   Genes: hldE [b3052]

58. D-glycero-D-manno-heptose 1,7-bisphosphate phosphatase
   H2O + D-Glycero-D-manno-heptose 1,7-bisphosphate -> Phosphate + D-Glycero-D-manno-heptose 1-phosphate  (cytoplasm)
   Genes: gmhB [b0200]

59. D-glycero-D-manno-hepose 1-phosphate adenyltransferase, EC 2.7.7.70
   H+ + ATP + D-Glycero-D-manno-heptose 1-phosphate -> Diphosphate + ADP-D-glycero-D-manno-heptose  (cytoplasm)
   Genes: hldE [b3052]

60. ADP-D-glycero-D-manno-heptose epimerase, EC 5.1.3.20
   ADP-D-glycero-D-manno-heptose -> ADP-L-glycero-D-manno-heptose  (cytoplasm)
   Genes: rfaD [b3619]

61. UDP-glucuronate C-4'' decarboxylase, EC 1.1.1.305
   NAD+ + UDP-D-glucuronate -> CO2 + NADH + UDP-4-keto-pyranose  (cytoplasm)
   Genes: arnA [b2255]

62. UDP-4''-ketopentose:UDP-4-amino-4-deoxy-L-arabinose aminotransferase, EC 2.6.1.87
   L-Glutamate + UDP-4-keto-pyranose <-> uridine 5''-diphospho-{beta}-4-deoxy-4-amino-L-arabinose + 2-Oxoglutarate  (cytoplasm)
   Genes: arnB [b2253]

63. UDP-L-Ara4N formyltransferase, EC 2.1.2.13
   uridine 5''-diphospho-{beta}-4-deoxy-4-amino-L-arabinose + 10-Formyltetrahydrofolate -> H+ + uridine 5''-diphospho-{beta}-4-deoxy-4-formamido-L-arabinose + 5,6,7,8-Tetrahydrofolate  (cytoplasm)
   Genes: arnA [b2255]

64. rhamanosyl-N-acetylglucosamyl-undecaprenyl diphosphate O-acetyltransferase (LPS O16 antigen biosynthesis)
   Acetyl-CoA + rhamanosyl-N-acetylglucosamyl-undecaprenyl diphosphate -> O-acetyl-rhamanosyl-N-acetylglucosamyl-undecaprenyl diphosphate + CoA  (cytoplasm)
   Genes: wbbJ [b2033]

65. glucosyltransferase I (LPS O16 antigen biosynthesis)
   UDPglucose + O-acetyl-rhamanosyl-N-acetylglucosamyl-undecaprenyl diphosphate -> H+ + UDP + glucosyl-O-acetyl-rhamanosyl-N-acetylglucosamyl-undecaprenyl diphosphate  (cytoplasm)
   Genes: wbbK [b2032]

66. galactofuranosyltransferase (LPS O16 antigen biosynthesis)
   UDP-D-galacto-1,4-furanose + glucosyl-O-acetyl-rhamanosyl-N-acetylglucosamyl-undecaprenyl diphosphate -> H+ + UDP + galactofuranosyl-glucosyl-O-acetyl-rhamanosyl-N-acetylglucosamyl-undecaprenyl diphosphate  (cytoplasm)
   Genes: wbbI [b2034]

67. glucosyltransferase II (LPS O16 antigen biosynthesis)
   UDPglucose + galactofuranosyl-glucosyl-O-acetyl-rhamanosyl-N-acetylglucosamyl-undecaprenyl diphosphate -> H+ + UDP + O16 antigen undecaprenyl diphosphate  (cytoplasm)

68. O16 antigen (flippase, cytoplasm to periplasm)
   O16 antigen undecaprenyl diphosphate [cytoplasm] -> O16 antigen undecaprenyl diphosphate [periplasm]
   Genes: rfbX [b2037]

69. O16 antigen polymerase (periplasm)
   O16 antigen undecaprenyl diphosphate + (O16 antigen)x3 undecaprenyl diphosphate -> Undecaprenyl diphosphate + (O16 antigen)x4 undecaprenyl diphosphate + H+  (periplasm)
   Genes: wbbH [b2035] and wzzB [b2027]

70. O16 antigen polymerase (periplasm)
   (O16 antigen)x2 undecaprenyl diphosphate + O16 antigen undecaprenyl diphosphate -> Undecaprenyl diphosphate + (O16 antigen)x3 undecaprenyl diphosphate + H+  (periplasm)
   Genes: wbbH [b2035] and wzzB [b2027]

71. O16 antigen polymerase (periplasm)
   2 O16 antigen undecaprenyl diphosphate -> (O16 antigen)x2 undecaprenyl diphosphate + Undecaprenyl diphosphate + H+  (periplasm)
   Genes: wbbH [b2035] and wzzB [b2027]

Genes: lptA, lptB, lptC, lptF, lptG, waaF, waaQ, waaU, waaC, lpxK, lpxH, hldE, kdsA, kdsC, wzyE, wzzE, waaP, waaY, waaZ, gmhB, msbA, lpxT, pagP, wzxE, waaG, waaO, waaJ, gmhA, arnA, arnD, arnC, wbbH, wzzB, rfbX, lpxB, lpxM, lpxP, lpxL, kdsB, waaB, waaA, acpP, lpxA, eptB, wbbK, waaL, waaS, arnB, wbbI, wbbJ, lpxC, rfaD, lpxD, arnE, arnF, arnT